seed:pyrimidine conversions/UMP to UTP in Pseudomonas putida KT2440
Subsystem of Pseudomonas putida KT2440 merged with RP_model_1_4 (brsynth/rptools), a genome-scale metabolic model of Pseudomonas putida KT2440. It holds 21 reactions and 11 genes.

1. R16AA0DCC, EC 2.7.4.6
   dCTP + ADP ⇌ ATP + dCDP  (cytoplasm)
   Genes: NDK_PSEPK

2. RBCD1B1DF, EC 2.7.4.13, 2.7.4.14, 2.7.4.25
   dCMP + ATP ⇌ dCDP + ADP  (cytoplasm)
   Genes: KCY_PSEPK

3. R1CA49BF6, EC 2.7.4.12, 2.7.4.13, 2.7.4.9
   dTDP + ADP ⇌ dTMP + ATP  (cytoplasm)
   Genes: Q88HJ3_PSEPK

4. R717DC0DD, EC 3.1.3.35, 3.1.3.5, 3.1.3.89
   H2O + dTMP → thymidine + phosphate  (cytoplasm)
   Genes: SURE_PSEPK

5. R28BF4A7E, EC 2.7.4.14, 2.7.4.22, 2.7.4.4
   UDP + ADP ⇌ ATP + UMP  (cytoplasm)
   Genes: KCY_PSEPK or PYRH_PSEPK

6. R3B0400F0, EC 2.7.4.6
   CDP + ATP ⇌ CTP + ADP  (cytoplasm)
   Genes: NDK_PSEPK

7. RBE969E8F, EC 3.5.4.13
   H(+) + H2O + CTP → UTP + NH4(+)  (cytoplasm)
   Genes: DCD_PSEPK

8. R499438FB, EC 6.3.4.2
   UTP + H2O + ATP + L-glutamine → 2 H(+) + CTP + ADP + L-glutamate + phosphate  (cytoplasm)
   Genes: PYRG_PSEPK

9. RD9B8313F, EC 2.7.4.6
   UTP + ADP ⇌ UDP + ATP  (cytoplasm)
   Genes: NDK_PSEPK

10. R47B0699A, EC 2.7.4.6
   dTDP + ATP ⇌ dTTP + ADP  (cytoplasm)
   Genes: NDK_PSEPK

11. R4CA6511B, EC 3.5.4.1
   H(+) + H2O + cytosine → NH4(+) + uracil  (cytoplasm)
   Genes: Q88I13_PSEPK

12. RFB2F9386, EC 2.4.2.2, 2.4.2.3
   uracil + alpha-D-ribose 1-phosphate ⇌ uridine + phosphate  (cytoplasm)

13. R7C854D89, EC 3.1.3.35, 3.1.3.5, 3.1.3.89
   H2O + dTMP → thymidine + phosphate  (periplasmic space)
   Genes: Q88N04_PSEPK

14. R887C9CD5, EC 2.7.4.6
   ATP + dUDP ⇌ dUTP + ADP  (cytoplasm)
   Genes: NDK_PSEPK

15. RA49CA54F, EC 3.1.3.5, 3.1.3.89
   H2O + dCMP → 2'-deoxycytidine + phosphate  (cytoplasm)
   Genes: SURE_PSEPK

16. RBC3CBF86, EC 2.7.4.14, 2.7.4.25
   CDP + ADP ⇌ ATP + CMP  (cytoplasm)
   Genes: KCY_PSEPK

17. RC8AE5CC9, EC 3.5.4.13
   H(+) + H2O + dCTP → NH4(+) + dUTP  (cytoplasm)
   Genes: DCD_PSEPK

18. RD4FECEA7, EC 1.6.4.5, 1.8.1.9
   thioredoxin disulfide + NADPH → NADP(+) + thioredoxin  (cytoplasm)
   Genes: Q88CW1_PSEPK or Q88PR2_PSEPK

19. RE4782928, EC 3.1.3.5, 3.1.3.91
   H2O + CMP → cytidine + phosphate  (periplasmic space)
   Genes: Q88N04_PSEPK

20. RE5A4E7E2, EC 3.1.3.5, 3.1.3.89
   H2O + dCMP → 2'-deoxycytidine + phosphate  (periplasmic space)
   Genes: Q88N04_PSEPK

21. RE6030202, EC 3.1.3.5, 3.1.3.91
   H2O + CMP → cytidine + phosphate  (cytoplasm)
   Genes: SURE_PSEPK

Genes: NDK_PSEPK, Q88HJ3_PSEPK, KCY_PSEPK, PYRH_PSEPK, PYRG_PSEPK, Q88I13_PSEPK, SURE_PSEPK, Q88N04_PSEPK, DCD_PSEPK, Q88CW1_PSEPK, Q88PR2_PSEPK